One subsystem of AGORA2 Escherichia coli O104 H4 str 04 8351, a genome-scale metabolic model of Escherichia coli O104 H4 str 04 8351, version 2.01: 12 reactions and 24 genes.

1. Alanyl Aminopeptidase (Cys-Gly), EC 3.4.11.1, 3.4.11.2, 3.4.11.23, 3.4.13.-, 3.4.13.18
   L-cysteinylglycine + H2O → L-cysteine + Glycine  (cytosol)
   Genes: (WP_001018194.1 or EUDG_RS05650) or EUDG_RS07085 or EUDG_RS16890 or EUDG_RS01770 or EUDG_RS05180 or EUDG_RS02295 or (WP_000133582.1 or EUDG_RS16225) or (EUDG_RS06780 or EUDG_RS02295)

2. Gamma-Glutamylcysteine Synthetase, EC 6.3.2.2
   ATP + L-cysteine + L-glutamate → ADP + gamma-L-Glutamyl-L-cysteine + H+ + phosphate  (cytosol)
   Genes: WP_001130622.1 or WP_000611800.1 or EUDG_RS15560

3. Glutathione Synthetase, EC 6.3.2.3
   ATP + gamma-L-Glutamyl-L-cysteine + Glycine → ADP + Reduced glutathione + H+ + phosphate  (cytosol)
   Genes: WP_000593273.1 or EUDG_RS14200

4. Glutathione: 15-HPETE oxidoreductase
   15(S)-HPETE(1-) + 2 Reduced glutathione ⇌ Oxidized glutathione + H2O + (15S)-15-Hydroxy-5,8,11-cis-13-trans-eicosatetraenoate  (cytosol)
   Genes: WP_001154183.1 or EUDG_RS21010

5. glutathione disulfide reductase, EC 1.8.1.7
   2 Reduced glutathione + NADP+ ⇌ Oxidized glutathione + H+ + NADPH  (cytosol)
   Genes: EUDG_RS11080 or WP_000160808.1

6. Glutathione Peroxidase, EC 1.11.1.9
   2 Reduced glutathione + Hydrogen peroxide → Oxidized glutathione + 2 H2O  (cytosol)
   Genes: (EUDG_RS21010 or WP_001154183.1) or (EUDG_RS21010 or WP_001154183.1)

7. Glutathione:poly(4-glutamyl-cysteinyl)glycine 4-glutamylcysteinyltransferase
   (gamma-Glutamylcysteine)n-glycine + Reduced glutathione ⇌ [Glu(-Cys)]n+1-Gly + Glycine  (cytosol)
   Genes: WP_000595090.1

8. 5-Oxoproline Amidohydrolase (ATP-Hydrolysing) (Ir), EC 3.5.2.9
   5-oxoprolinate + ATP + 2 H2O → ADP + L-glutamate + H+ + phosphate  (cytosol)
   Genes: WP_000105559.1 or EUDG_RS14245

9. (5-Glutamyl)-peptide:amino-acid 5-glutamyltransferase, EC 2.3.2.2
   L-3-Cyanoalanine + L-glutamate + H+ ⇌ gamma-Glutamyl-beta-cyanoalanine + H2O  (cytosol)
   Genes: EUDG_RS11470

10. (5-Glutamyl)-peptide:amino-acid 5-glutamyltransferase, EC 2.3.2.2
   L-3-Cyanoalanine + L-glutamate + 2 H+ → gamma-Glutamyl-3-aminopropiononitrile + CO2 + H2O  (cytosol)
   Genes: EUDG_RS11470

11. Gamma-glutamyltransferase, EC 2.3.2.2
   L-cysteinylglycine + L-glutamate → Reduced glutathione + H2O  (cytosol)
   Genes: EUDG_RS11470

12. trypanothione:hydroperoxide oxidoreductase
   N1,N8-Bis(glutathionyl)spermidine + Hydroperoxide ⇌ H2O + ROH + Trypanothione disulfide  (cytosol)
   Genes: WP_001068682.1

Subsystem: Glutathione metabolism